One subsystem of AGORA2 Campylobacter jejuni subsp jejuni 1336, a genome-scale metabolic model of Campylobacter jejuni subsp jejuni 1336, version 2.01: 4 reactions and 4 genes.

1. 1-beta-Aspartyl-N-acetyl-D-glucosaminylamine L-asparaginohydrolase
   N4-(Acetyl-Beta-D-Glucosaminyl)Asparagine + H2O ⇌ N-acetyl-D-glucosamine + L-asparagine  (cytosol)
   Genes: WP_002861949.1

2. CMP-N-acetylneuraminate:alpha-N-acetylneuraminyl-2,3-beta-D-galactoside alpha-2,8-N-acetylneuraminyltransferase
   CMP-N-acetyl-beta-neuraminate(2-) + alpha-N-acetylneuraminosyl-(2->3)-beta-D-galactosyl-(1->4)-beta-D-glucosylceramide(1-) ⇌ CMP + GD3 + H+  (cytosol)
   Genes: C1336_RS00180

3. CMP-N-acetylneuraminate:alpha-N-acetylneuraminyl-2,3-beta-D-galactoside alpha-2,8-N-acetylneuraminyltransferase
   alpha-N-Acetylneuraminyl-2,3-beta-D-galactosyl-R + CMP-N-acetyl-beta-neuraminate(2-) ⇌ alpha-N-Acetylneuraminyl-2,8-alpha-N-acetylneuraminyl-2,3-beta-D- galactosyl-R + CMP + H+  (cytosol)
   Genes: C1336_RS00180

4. UDP-alpha-D-galactose:D-galactosyl-(1->4)-beta-D-glucosyl-R 3-beta-galactosyltransferase
   D-Galactosyl-1,4-beta-D-glucosyl-R + UDP-D-galactose(2-) ⇌ D-Galactosyl-1,3-beta-D-galactosyl-1,4-beta-D-glucosyl-R + H+ + UDP  (cytosol)
   Genes: WP_002861067.1 or C1336_RS06765

Subsystem: N-glycan degradation